Propanoate metabolism in [Clostridium] clostridioforme 2 (metagenomic species pangenome msp_0135)
Subsystem of Gut microbiome atlas model msp_0135, a genome-scale metabolic model of [Clostridium] clostridioforme 2 (metagenomic species pangenome msp_0135). It holds 5 reactions.
The model file names no subsystems; reactions are grouped by the subsystem or pathway that their identifiers have in BiGG, VMH, KEGG or MetaCyc, so a group may be only a fragment of its pathway.

1. 2-Hydroxybutyrate:NAD+ oxidoreductase (rxn00741), EC 1.1.1.27
   NADH + H+ + 2-Oxobutyrate => NAD + 2-Hydroxybutyrate  (cytosol)

2. Propane-1,2-diol:NAD+ oxidoreductase (rxn01615), EC 1.1.1.77
   NADH + H+ + L-Lactaldehyde => NAD + 1,2-Propanediol  (cytosol)

3. Propane-1,3-diol:NAD+ 1-oxidoreductase (rxn01710), EC 1.1.1.202
   NADH + H+ + Propanal => NAD + Optal  (cytosol)

4. Acetyl-CoA:formate C-acetyltransferase (rxn04794), EC 2.3.1.54
   CoA + 2-Oxobutyrate => Formate + Propionyl-CoA  (cytosol)

5. acetyl-CoA:phosphate acetyltransferase (rxn00670), EC 2.3.1.8
   Phosphate + H+ + Propionyl-CoA <=> CoA + Propionyl phosphate  (cytosol)